Purine metabolism (De novo) in an organism or community that the file does not name
Subsystem of SRR9220704.asm1 (Gibbons-Lab/2021_microbiome_course_data), a genome-scale metabolic model of an organism or community that the file does not name. It holds 3 reactions and 4 genes.
The model file names no subsystems; reactions are grouped by the subsystem or pathway that their identifiers have in BiGG, VMH, KEGG or MetaCyc, so a group may be only a fragment of its pathway.

reaction | equation | compartment | EC | gene rule | PMID
Phosphoribosylamine---glycine ligase | ATP + Glycine + 5-Phospho-beta-D-ribosylamine <-> ADP + N1-(5-Phospho-D-ribosyl)glycinamide + H+ + Phosphate | cytosol | 6.3.4.13 | k141_147_27 | -
Phosphoribosylformylglycinamidine cyclo-ligase | ATP + 2-(Formamido)-N1-(5-phospho-D-ribosyl)acetamidine -> ADP + 5-amino-1-(5-phospho-D-ribosyl)imidazole + Phosphate + H+ | cytosol | 6.3.3.1 | k141_141_42 | -
Phosphoribosylaminoimidazole carboxylase  ATP dependent | 5-amino-1-(5-phospho-D-ribosyl)imidazole + ATP + CO2 + H2O -> 5-amino-1-(5-phospho-D-ribosyl)imidazole-4-carboxylate + ADP + 2 H+ + Phosphate | cytosol | - | k141_108_10 and k141_108_11 | -

Genes: k141_108_10, k141_108_11, k141_147_27, k141_141_42